Hyphomicrobium-nitrativorans (paromita98/RECONSTRUCTION-OF-GENOME-SCALE-METABOLIC-MODEL): PWY1ZNC-1
Organism: Hyphomicrobium nitrativorans
7 reactions and 2 genes.

- ATP + Sulfate <-> PPi + APS in the cytosol. ATP:sulfate adenylyltransferase (EC 2.7.7.4), encoded by NC_022997_1_2727905_2728804 and NC_022997_1_2728936_2730165.
- ATP + APS -> H+ + ADP + 3-phosphoadenylylsulfate in the cytosol. ATP:adenylylsulfate 3'-phosphotransferase (EC 2.7.1.25), no gene assigned.
- 3-phosphoadenylylsulfate + trdrd -> H+ + Adenosine 3-5-bisphosphate + Sulfite + trdox in the cytosol. adenosine 3',5'-bisphosphate,sulfite:oxidized-thioredoxin oxidoreductase (3'-phosphoadenosine-5'-phosphosulfate -forming) (EC 1.8.4.8), no gene assigned.
- 6 H+ + Sulfite + 6 Reducedferredoxin -> 3 H2O + H2S + 6 Oxidizedferredoxin in the cytosol. sulphite reductase (EC 1.8.7.1), no gene assigned.
- 3-phosphoadenylylsulfate + glutaredoxin (reduced) -> H+ + Adenosine 3-5-bisphosphate + Sulfite + glutaredoxin (oxidized) in the cytosol. phosphoadenylyl-sulfate reductase (glutaredoxin) (EC 1.8.4.8), no gene assigned.
- ATP + Selenate -> H+ + PPi + Adenylylselenate in the cytosol. ATP:selenate adenylyltransferase (EC 2.7.7.4), encoded by NC_022997_1_2727905_2728804 and NC_022997_1_2728936_2730165.
- ATP + Adenylylselenate -> H+ + ADP + 3'-Phosphoadenylylselenate in the cytosol. ATP:adenylylsulfate 3'-phosphotransferase (EC 2.7.1.25), no gene assigned.

Genes: NC_022997_1_2727905_2728804, NC_022997_1_2728936_2730165